output_orthofinder_from_HS (PaulineGHG/aucomana): L-carnitine degradation I
Organism: an organism or community that the file does not name
4 reactions and 4 genes.

reaction | equation | compartment | EC | gene rule | PMID
LCARNCOALIG-RXN: putative crotonobetaine/carnitine-CoA ligase | CoA + L-carnitine + ATP => (R)-carnitinyl-CoA + AMP + diphosphate | cytosol | - | c0046 | -
CARNDETRU-RXN: carnitinyl-CoA dehydratase | (R)-carnitinyl-CoA <=> H2O + crotonobetainyl-CoA | cytosol | - | c0045 | -
CROBETREDUCT-RXN: crotonobetainyl-CoA dehydrogenase | crotonobetainyl-CoA + a reduced electron-transfer flavoprotein => γ-butyrobetainyl-CoA + an oxidized electron-transfer flavoprotein + H+ | cytosol | - | c0048 | -
RXN0-3601: crotonobetainyl-CoA:carnitine CoA-transferase | γ-butyrobetainyl-CoA + L-carnitine => γ-butyrobetaine + (R)-carnitinyl-CoA | cytosol | - | c0047 | -